Pathway: Fatty acid degradation - Polynucleobacter sp. KF022
KEGG pathway polk00071
Organism: Polynucleobacter sp. KF022 (Prokaryotes > Bacteria > Betaproteobacteria > Polynucleobacter)
Genes are placed on KEGG's reference pathway by orthology. The organism may not use every step.
Only part of this genome's gene assignments is listed here.
Class: Metabolism > Lipid metabolism

Reactions
- trans-Hexadec-2-enoyl-CoA <=> (S)-3-Hydroxyhexadecanoyl-CoA. (S)-3-Hydroxyhexadecanoyl-CoA <=> trans-Hexadec-2-enoyl-CoA + H2O (R04738, EC 4.2.1.17). Catalysed by enoyl-CoA hydratase: paaF (PKF022_01530).
- trans-Tetradec-2-enoyl-CoA <=> (S)-3-Hydroxytetradecanoyl-CoA. (S)-3-Hydroxytetradecanoyl-CoA <=> trans-Tetradec-2-enoyl-CoA + H2O (R04740, EC 4.2.1.17). Catalysed by enoyl-CoA hydratase: paaF.
- 2-trans-Dodecenoyl-CoA <=> (S)-3-Hydroxydodecanoyl-CoA. (S)-3-Hydroxydodecanoyl-CoA <=> 2-trans-Dodecenoyl-CoA + H2O (R04170, EC 4.2.1.17). Catalysed by enoyl-CoA hydratase: paaF.
- trans-Dec-2-enoyl-CoA <=> (S)-Hydroxydecanoyl-CoA. (S)-Hydroxydecanoyl-CoA <=> trans-Dec-2-enoyl-CoA + H2O (R04744, EC 4.2.1.17). Catalysed by enoyl-CoA hydratase: paaF.
- trans-Oct-2-enoyl-CoA <=> (S)-3-Hydroxyoctanoyl-CoA. (S)-3-Hydroxyoctanoyl-CoA <=> trans-Oct-2-enoyl-CoA + H2O (R04746, EC 4.2.1.17). Catalysed by enoyl-CoA hydratase: paaF.
- trans-Hex-2-enoyl-CoA <=> (S)-Hydroxyhexanoyl-CoA. (S)-Hydroxyhexanoyl-CoA <=> trans-Hex-2-enoyl-CoA + H2O (R04749, EC 4.2.1.17). Catalysed by enoyl-CoA hydratase: paaF.
- Crotonoyl-CoA <=> (S)-3-Hydroxybutanoyl-CoA. (S)-3-Hydroxybutanoyl-CoA <=> Crotonoyl-CoA + H2O (R03026, EC 4.2.1.17). Catalysed by enoyl-CoA hydratase: paaF.
- Hexadecanoic acid <=> Palmitoyl-CoA. ATP + Hexadecanoic acid + CoA <=> AMP + Palmitoyl-CoA + Diphosphate (R01280, EC 6.2.1.3). Catalysed by long-chain-fatty-acid---CoA ligase: fadD (PKF022_09030).

Modules complete in this genome
- beta-Oxidation, acyl-CoA synthesis (M00086)
